KBase model GCF_001698225.1: Valine, leucine and isoleucine biosynthesis
Organism: Gordonia terrae
9 reactions and 11 genes.
The model file names no subsystems; reactions are grouped by the subsystem or pathway that their identifiers have in BiGG, VMH, KEGG or MetaCyc, so a group may be only a fragment of its pathway.

1. acetyl-CoA:3-methyl-2-oxobutanoate C-acetyltransferase (thioester-hydrolysing, carboxymethyl-forming), EC 2.3.3.13, 4.1.3.12
   H2O + Acetyl-CoA + 3-Methyl-2-oxobutanoate => CoA + H+ + 2-Isopropylmalate  (cytosol)
   Genes: BCM27_RS24865 and leuA [BCM27_RS02460]
   KEGG R01213

2. 2-Isopropylmalate hydro-lyase, EC 4.2.1.33
   2-Isopropylmalate <=> H2O + 2-Isopropylmaleate  (cytosol)
   Genes: (leuD [BCM27_RS14680] and BCM27_RS13115 and leuD [BCM27_RS16555]) or (leuC [BCM27_RS14675] and leuC [BCM27_RS16560] and BCM27_RS13120) or (leuC [BCM27_RS14675] and BCM27_RS13120 and leuD [BCM27_RS14680] and BCM27_RS13115 and leuD [BCM27_RS16555] and leuC [BCM27_RS16560])
   KEGG R03968

3. 3-Isopropylmalate hydro-lyase, EC 4.2.1.33
   3-Isopropylmalate <=> H2O + 2-Isopropylmaleate  (cytosol)
   Genes: (BCM27_RS13115 and leuD [BCM27_RS14680] and leuD [BCM27_RS16555]) or (leuC [BCM27_RS14675] and leuC [BCM27_RS16560] and BCM27_RS13120) or (leuC [BCM27_RS14675] and BCM27_RS13120 and leuD [BCM27_RS14680] and BCM27_RS13115 and leuD [BCM27_RS16555] and leuC [BCM27_RS16560])
   KEGG R04001

4. (S)-2-Aceto-2-hydroxybutanoate:NADP+ oxidoreductase (isomerizing), EC 1.1.1.86, 5.4.99.3
   2-Aceto-2-hydroxybutanoate <=> (R)-3-Hydroxy-3-methyl-2-oxopentanoate  (cytosol)
   Genes: ilvC [BCM27_RS16655]
   KEGG R05069

5. (R)-2,3-Dihydroxy-3-methylpentanoate:NADP+ oxidoreductase (isomerizing), EC 1.1.1.86
   NADP + 2,3-Dihydroxy-3-methylvalerate <=> NADPH + H+ + (R)-3-Hydroxy-3-methyl-2-oxopentanoate  (cytosol)
   Genes: ilvC [BCM27_RS16655]
   KEGG R05068

6. 3-Isopropylmalate:NAD+ oxidoreductase, EC 1.1.1.85
   NAD + 3-Isopropylmalate <=> NADH + H+ + 2-isopropyl-3-oxosuccinate  (cytosol)
   Genes: BCM27_RS16605 and BCM27_RS14605
   KEGG R04426

7. L-Isoleucine:NAD+ oxidoreductase(deaminating), EC 1.4.1.9
   H2O + NAD + L-Isoleucine <=> NADH + NH3 + H+ + 3MOP  (cytosol)
   Genes: BCM27_RS24780
   KEGG R02196

8. (R)-2,3-Dihydroxy-3-methylpentanoate hydro-lyase, EC 4.2.1.9
   2,3-Dihydroxy-3-methylvalerate => H2O + 3MOP  (cytosol)
   Genes: ilvD [BCM27_RS16680] and ilvD [BCM27_RS24640]
   KEGG R05070

9. (R)-2,3-Dihydroxy-3-methylbutanoate:NADP+ oxidoreductase (isomerizing), EC 1.1.1.86
   NADP + 2,3-Dihydroxy-isovalerate <=> NADPH + H+ + 2-Oxo-3-hydroxyisovalerate  (cytosol)
   Genes: ilvC [BCM27_RS16655]
   KEGG R04440